The Consensus Genome-Scale Metabolic Model of Yeast (hongzhonglu/digital_cell_course): Transport [c, vm]
Organism: Saccharomyces cerevisiae S288C
14 reactions and 1 gene.

1. H2O transport, cytoplasm-vacuolar membrane (r_3648)
   H2O [cytoplasm] <=> H2O [vacuolar membrane]
   MetaNetX MNXR98641

2. phosphate transport, cytoplasm-vacuolar membrane (r_3649)
   phosphate [cytoplasm] <=> phosphate [vacuolar membrane]
   Genes: PHO91
   MetaNetX MNXR102871

3. H+ transport, cytoplasm-vacuolar membrane (r_3650)
   H+ [cytoplasm] <=> H+ [vacuolar membrane]
   MetaNetX MNXR100765

4. ATP transport, cytoplasm-vacuolar membrane (r_3651)
   ATP [cytoplasm] <=> ATP [vacuolar membrane]
   MetaNetX MNXR96140

5. ADP transport, cytoplasm-vacuolar membrane (r_3652)
   ADP [cytoplasm] <=> ADP [vacuolar membrane]
   MetaNetX MNXR95484

6. carbon dioxide transport, cytoplasm-vacuolar membrane (r_3653)
   CO2 [cytoplasm] <=> CO2 [vacuolar membrane]
   MetaNetX MNXR96810

7. 1-phosphatidyl-1D-myo-inositol 3,5-bisphosphate (1-16:0, 2-16:1) transport, vacuolar membrane-cytoplasm (r_3654)
   1-phosphatidyl-1D-myo-inositol 3,5-bisphosphate (1-16:0, 2-16:1) [vacuolar membrane] <=> 1-phosphatidyl-1D-myo-inositol 3,5-bisphosphate (1-16:0, 2-16:1) [cytoplasm]

8. 1-phosphatidyl-1D-myo-inositol 3,5-bisphosphate (1-16:1, 2-16:1) transport, vacuolar membrane-cytoplasm (r_3655)
   1-phosphatidyl-1D-myo-inositol 3,5-bisphosphate (1-16:1, 2-16:1) [vacuolar membrane] <=> 1-phosphatidyl-1D-myo-inositol 3,5-bisphosphate (1-16:1, 2-16:1) [cytoplasm]

9. 1-phosphatidyl-1D-myo-inositol 3,5-bisphosphate (1-18:0, 2-16:1) transport, vacuolar membrane-cytoplasm (r_3656)
   1-phosphatidyl-1D-myo-inositol 3,5-bisphosphate (1-18:0, 2-16:1) [vacuolar membrane] <=> 1-phosphatidyl-1D-myo-inositol 3,5-bisphosphate (1-18:0, 2-16:1) [cytoplasm]

10. 1-phosphatidyl-1D-myo-inositol 3,5-bisphosphate (1-18:1, 2-16:1) transport, vacuolar membrane-cytoplasm (r_3657)
   1-phosphatidyl-1D-myo-inositol 3,5-bisphosphate (1-18:1, 2-16:1) [vacuolar membrane] <=> 1-phosphatidyl-1D-myo-inositol 3,5-bisphosphate (1-18:1, 2-16:1) [cytoplasm]

11. 1-phosphatidyl-1D-myo-inositol 3,5-bisphosphate (1-16:0, 2-18:1) transport, vacuolar membrane-cytoplasm (r_3658)
   1-phosphatidyl-1D-myo-inositol 3,5-bisphosphate (1-16:0, 2-18:1) [vacuolar membrane] <=> 1-phosphatidyl-1D-myo-inositol 3,5-bisphosphate (1-16:0, 2-18:1) [cytoplasm]

12. 1-phosphatidyl-1D-myo-inositol 3,5-bisphosphate (1-16:1, 2-18:1) transport, vacuolar membrane-cytoplasm (r_3659)
   1-phosphatidyl-1D-myo-inositol 3,5-bisphosphate (1-16:1, 2-18:1) [vacuolar membrane] <=> 1-phosphatidyl-1D-myo-inositol 3,5-bisphosphate (1-16:1, 2-18:1) [cytoplasm]

13. 1-phosphatidyl-1D-myo-inositol 3,5-bisphosphate (1-18:0, 2-18:1) transport, vacuolar membrane-cytoplasm (r_3660)
   1-phosphatidyl-1D-myo-inositol 3,5-bisphosphate (1-18:0, 2-18:1) [vacuolar membrane] <=> 1-phosphatidyl-1D-myo-inositol 3,5-bisphosphate (1-18:0, 2-18:1) [cytoplasm]

14. 1-phosphatidyl-1D-myo-inositol 3,5-bisphosphate (1-18:1, 2-18:1) transport, vacuolar membrane-cytoplasm (r_3661)
   1-phosphatidyl-1D-myo-inositol 3,5-bisphosphate (1-18:1, 2-18:1) [vacuolar membrane] <=> 1-phosphatidyl-1D-myo-inositol 3,5-bisphosphate (1-18:1, 2-18:1) [cytoplasm]